Path2Models BMID000000141602: Carbon fixation in photosynthetic organisms
Organism: Chloroflexus aggregans (strain MD-66 / DSM 9485)
20 reactions and 37 genes.
The model assigns no subsystems; reactions are grouped by the KEGG pathway of their KEGG reaction, so a group may be only a fragment of its pathway. Arrows are two-way because the pipeline did not curate directions.

reaction | equation | compartment | EC | gene rule | PMID
D-Fructose-1,6-bisphosphate 1-phosphohydrolase | H2O + D-fructofuranose 1,6-bisphosphate(4-) ⇌ beta-D-fructofuranose 6-phosphate(2-) + phosphate | intracellular | 3.1.3.11 | Cagg_0653 or Cagg_2118 or Cagg_2702 or Cagg_3643 or MetaCyc_GHS8_659_MONOMER or MetaCyc_GHS8_2146_MONOMER | -
D-Fructose 6-phosphate:D-glyceraldehyde-3-phosphate glycolaldehyde transferase | D-xylulose 5-phosphate(2-) + D-erythrose 4-phosphate(2-) ⇌ D-glyceraldehyde 3-phosphate + beta-D-fructofuranose 6-phosphate(2-) | intracellular | 2.2.1.1 | Cagg_1883 or MetaCyc_GHS8_587_MONOMER or MetaCyc_GHS8_1637_MONOMER or MetaCyc_GHS8_1906_MONOMER or MetaCyc_GHS8_2124_MONOMER | -
D-glyceraldehyde-3-phosphate:NAD+ oxidoreductase (phosphorylating) | H(+) + NADH(2-) + 3-phosphonato-D-glyceroyl phosphate(4-) ⇌ D-glyceraldehyde 3-phosphate + NAD(+) + phosphate | intracellular | 1.2.1.12, 1.2.1.13, 1.2.1.59 | Cagg_3678 or Cagg_3726 or MetaCyc_GHS8_3729_MONOMER or MetaCyc_GHS8_3778_MONOMER | -
D-glyceraldehyde-3-phosphate aldose-ketose-isomerase | glycerone phosphate ⇌ D-glyceraldehyde 3-phosphate | intracellular | 5.3.1.1 | Cagg_0927 or MetaCyc_GHS8_936_MONOMER | -
Sedoheptulose-7-phosphate:D-glyceraldehyde-3-phosphate glycolaldehyde transferase | sedoheptulose 7-phosphate(2-) + D-glyceraldehyde 3-phosphate ⇌ D-xylulose 5-phosphate(2-) + D-ribose 5-phosphate | intracellular | 2.2.1.1 | Cagg_1883 or MetaCyc_GHS8_587_MONOMER or MetaCyc_GHS8_1637_MONOMER or MetaCyc_GHS8_1906_MONOMER or MetaCyc_GHS8_2124_MONOMER | -
D-ribose-5-phosphate aldose-ketose-isomerase | D-ribulose 5-phosphate(2-) ⇌ D-ribose 5-phosphate | intracellular | 5.3.1.20, 5.3.1.6 | Cagg_0308 or Cagg_0859 or MetaCyc_GHS8_310_MONOMER | -
D-Ribulose-5-phosphate 3-epimerase | D-xylulose 5-phosphate(2-) ⇌ D-ribulose 5-phosphate(2-) | intracellular | 5.1.3.1 | Cagg_0307 or MetaCyc_GHS8_309_MONOMER | -
ATP:D-ribulose-5-phosphate 1-phosphotransferase | H(+) + D-ribulose 1,5-bisphosphate(4-) + ADP ⇌ D-ribulose 5-phosphate(2-) + ATP | intracellular | 2.7.1.19 | Cagg_0635 or MetaCyc_GHS8_639_MONOMER | -
D-glyceraldehyde-3-phosphate:NADP+ oxidoreductase (phosphorylating) | H(+) + 3-phosphonato-D-glyceroyl phosphate(4-) + NADPH ⇌ NADP(+) + D-glyceraldehyde 3-phosphate + phosphate | intracellular | 1.2.1.13, 1.2.1.59 | Cagg_3678 or Cagg_3726 | -
D-fructose-1,6-bisphosphate D-glyceraldehyde-3-phosphate-lyase (glycerone-phosphate-forming) | D-fructofuranose 1,6-bisphosphate(4-) ⇌ D-glyceraldehyde 3-phosphate + glycerone phosphate | intracellular | 4.1.2.13 | - | -
(S)-malate:NADP+ oxidoreductase | H(+) + oxaloacetate + NADPH ⇌ NADP(+) + (S)-malate | intracellular | 1.1.1.299, 1.1.1.82 | Cagg_2290 or MetaCyc_GHS8_2321_MONOMER | -
(S)-malate:NAD+ oxidoreductase | H(+) + NADH(2-) + oxaloacetate ⇌ NAD(+) + (S)-malate | intracellular | 1.1.1.299, 1.1.1.37, 1.1.1.38 | Cagg_2290 or MetaCyc_GHS8_3437_MONOMER | -
(S)-malate:NAD+ oxidoreductase (decarboxylating) | NAD(+) + (S)-malate ⇌ NADH(2-) + CO(2) + pyruvate | intracellular | 1.1.1.38, 1.1.1.39, 1.1.1.40, 4.1.1.3 | Cagg_3355 or MetaCyc_GHS8_2321_MONOMER or MetaCyc_GHS8_3401_MONOMER | -
phosphate:oxaloacetate carboxy-lyase (adding phosphate;phosphoenolpyruvate-forming) | H(+) + oxaloacetate + phosphate ⇌ CO(2) + H2O + phosphoenolpyruvate | intracellular | 4.1.1.31 | Cagg_0058 or Cagg_0399 or Cagg_3060 | -
ATP:oxaloacetate carboxy-lyase (transphosphorylating;phosphoenolpyruvate-forming) | CO(2) + ADP + phosphoenolpyruvate ⇌ ATP + oxaloacetate | intracellular | 4.1.1.49 | Cagg_0058 or Cagg_0399 or Cagg_3060 | -
L-Aspartate:2-oxoglutarate aminotransferase | oxaloacetate + L-glutamate ⇌ 2-oxoglutarate + L-aspartate(1-) | intracellular | 2.6.1.1 | Cagg_3038 | -
L-Alanine:2-oxoglutarate aminotransferase | pyruvate + L-glutamate ⇌ 2-oxoglutarate + L-alanine zwitterion | intracellular | 2.6.1.2 | Cagg_3038 | -
(S)-Malate:NADP+ oxidoreductase(oxaloacetate-decarboxylating) | CO(2) + pyruvate + NADPH ⇌ NADP(+) + (S)-malate | intracellular | 1.1.1.38, 1.1.1.39, 1.1.1.40, 4.1.1.3 | MetaCyc_GHS8_2321_MONOMER | -
ATP:pyruvate,phosphate phosphotransferase | pyruvate + ATP + phosphate ⇌ H(+) + diphosphate(3-) + AMP + phosphoenolpyruvate | intracellular | 2.7.9.1 | Cagg_3777 or MetaCyc_GHS8_3830_MONOMER | -
ATP:3-phospho-D-glycerate 1-phosphotransferase | 3-phosphonato-D-glyceroyl phosphate(4-) + ADP ⇌ 3-phospho-D-glycerate + ATP | intracellular | 2.7.2.3 | Cagg_0642 or MetaCyc_GHS8_646_MONOMER | -